Galactose metabolism in Streptococcus agalactiae FSL S3 268
Subsystem of AGORA2 Streptococcus agalactiae FSL S3 268, a genome-scale metabolic model of Streptococcus agalactiae FSL S3 268, version 2.01. It holds 9 reactions and 11 genes.

- 2-Dehydro-3-deoxy-D-galactonate 6-phosphate ⇌ Glyceraldehyde 3-phosphate + Pyruvate in the cytosol. 2-dehydro-3-deoxy-6-phosphogalactonate aldolase (EC 4.1.2.21), encoded by WP_000358072.1 or SAG0044_RS118775.
- D-Tagatose 1,6-biphosphate ⇌ Dihydroxyacetone phosphate + Glyceraldehyde 3-phosphate in the cytosol. Tagatose-bisphosphate aldolase (EC 4.1.2.40), encoded by SAG0044_RS114425.
- 6-Phospho-D-galactose ⇌ D-Tagatose 6-phosphate in the cytosol. galactose-6-phosphate isomerase (EC 5.3.1.26), encoded by SAG0044_RS114410 or SAG0044_RS114415.
- ATP + D-Galactose → ADP + D-galactopyranose 1-phosphate + proton in the cytosol. Galactokinase (EC 2.7.1.6), no gene assigned.
- D-galactopyranose 1-phosphate + proton + UTP ⇌ Diphosphate + UDP-D-galactose(2-) in the cytosol. Galactose-1-Phosphate Uridylyltransferase (EC 2.7.7.10, 2.7.7.64), encoded by SAG0044_RS112340.
- UDPglucose ⇌ UDP-D-galactose(2-) in the cytosol. UDPglucose 4-Epimerase (EC 5.1.3.2), encoded by WP_000279630.1 or SAG0044_RS114450.
- D-galactopyranose 1-phosphate + UDPglucose ⇌ D-Glucose 1-phosphate + UDP-D-galactose(2-) in the cytosol. UDPglucose-Hexose-1-Phosphate Uridylyltransferase (EC 2.7.7.12), no gene assigned.
- D-Glucose 1-phosphate + proton + UTP ⇌ Diphosphate + UDPglucose in the cytosol. UTP-Glucose-1-Phosphate Uridylyltransferase (EC 2.7.7.9), encoded by SAG0044_RS112650 or galU.
- 1,4-Lactone + Water ⇌ 4-Hydroxyacid + proton in the cytosol. 1,4-Lactone hydroxyacylhydrolase, encoded by WP_000240199.1.